AGORA2 Bifidobacterium bifidum S17: Purine catabolism
Organism: Bifidobacterium bifidum S17
4 reactions and 6 genes.

1. 5aizc decarboxylase, EC 4.1.1.21
   5-amino-1-(5-phospho-D-ribosyl)imidazole-4-carboxylate + H+ => 5-amino-1-(5-phospho-D-ribosyl)imidazole + CO2  (cytosol)
   Genes: 883062.8.peg.1351 or 883062.8.peg.1352

2. adenosine hydrolase, EC 3.2.2.8
   Adenosine + H2O => Adenine + D-ribose  (cytosol)
   Genes: 883062.8.peg.494

3. 5-Nucleotidase (IMP), EC 3.1.3.5, 3.1.3.99
   H2O + IMP => Inosine + phosphate  (cytosol)
   Genes: 883062.8.peg.1523

4. xanthine phosphoribosyltransferase, EC 2.4.2.22, 2.4.2.8
   5-Phospho-alpha-D-ribose 1-diphosphate + Xanthine => Diphosphate + Xanthosine 5-phosphate  (cytosol)
   Genes: 883062.8.peg.1459 or 883062.8.peg.859

Genes: 883062.8.peg.1351, 883062.8.peg.1352, 883062.8.peg.494, 883062.8.peg.1523, 883062.8.peg.1459, 883062.8.peg.859